De Novo Triacylglycerol Biosynthesis TG(10:0/a-15:0/20:0) (SMP0158773, PW160442)

Organism: Bos taurus
Category: Metabolite Pathway / Metabolic
Propagated by homology from SMP0031959

Description:
A triglyceride (TG, triacylglycerol, TAG, or triacylglyceride) is an ester derived from glycerol and three fatty acids. Triglycerides are the main constituents of body fat in humans and other animals, as well as vegetable fat. They are also present in the blood to enable the bidirectional transference of adipose fat and blood glucose from the liver, and are a major component of human skin oils. (Wikipedia) De novo biosynthesis of triglycerides is also known as the phosphatidic acid pathway, and it is mainly associated with the liver and adipose tissue. All membrane-localized enzymes are coloured dark green in the image. First, dihydroxyacetone phosphate (or glycerone phosphate) from glycolysis is used by the cytosolic enzyme glycerol-3-phosphate dehydrogenase [NAD(+)] to synthesize sn-glycerol 3-phosphate. Second, the mitochondrial outer membrane enzyme glycerol-3-phosphate acyltransferase esterifies an acyl-group to the sn-1 position of sn-glycerol 3-phosphate to form 1-acyl-sn-glycerol 3-phosphate (lysophosphatidic acid or LPA). The next three steps are localized to the endoplasmic reticulum membrane. The enzyme 1-acyl-sn-glycerol-3-phosphate acyltransferase converts LPA into phosphatidic acid (1,2-diacyl-sn-glycerol 3-phosphate) by esterifying an acyl-group to the sn-2 position of the glycerol backbone. Next, magnesium-dependent phosphatidate phosphatase catalyzes the conversion of phosphatidic acid into diacylglycerol. Last, the enzyme diacylglycerol O-acyltransferase synthesizes triacylglycerol from diacylglycerol and a fatty acyl-CoA.

Proteins:
Glycerol-3-phosphate dehydrogenase [NAD(+)], cytoplasmic (GPD1, Q5EA88)

Metabolites:
Anteisopentadecanoyl-CoA; Coenzyme A; Decanoyl-CoA; DG(10:0/a-15:0/0:0); Dihydroxyacetone phosphate; Eicosanoyl-CoA; Glycerol 3-phosphate; Hydrogen Ion; LysoPA(10:0/0:0); NAD; NADH; PA(10:0/a-15:0); Phosphate; TG(10:0/a-15:0/20:0); Water

Reactions among these elements:
1. Dihydroxyacetone phosphate + NADH => Glycerol 3-phosphate + NAD; enzyme: Glycerol-3-phosphate dehydrogenase [NAD(+)], cytoplasmic (GPD1)
2. Decanoyl-CoA + Glycerol 3-phosphate => Coenzyme A + LysoPA(10:0/0:0); enzyme: Glycerol-3-phosphate acyltransferase (GNPAT), glycerol-3-phosphate acyltransferase
3. LysoPA(10:0/0:0) + Anteisopentadecanoyl-CoA => Coenzyme A + PA(10:0/a-15:0); enzyme: 1-Acyl-sn-glycerol-3-phosphate acyltransferase (AGPAT1)
4. PA(10:0/a-15:0) + Water => DG(10:0/a-15:0/0:0) + Phosphate; enzyme: Phosphatidate phosphatase
5. DG(10:0/a-15:0/0:0) + Eicosanoyl-CoA => TG(10:0/a-15:0/20:0) + Coenzyme A; enzyme: Diacylglycerol O-acyltransferase

References:
PMID 16305752, PMID 16276094, PMID 11860120, PMID 19393038, PMID 11827942, PMID 12077321